One subsystem of KBase model GCF_000016545.1, a genome-scale metabolic model of Caldicellulosiruptor saccharolyticus DSM 8903: 9 reactions and 11 genes.
The model file names no subsystems; reactions are grouped by the subsystem or pathway that their identifiers have in BiGG, VMH, KEGG or MetaCyc, so a group may be only a fragment of its pathway.

reaction | equation | compartment | EC | gene rule | PMID
ATP:D-tagatose-6-phosphate 1-phosphotransferase | ATP + D-Tagatose 6-phosphate <=> ADP + H+ + D-Tagatose 1,6-biphosphate | cytosol | 2.7.1.11, 2.7.1.144, 2.7.1.56 | CSAC_RS12340 or (CSAC_RS09250 and CSAC_RS11970) | -
UDPglucose 4-epimerase | UDP-glucose <=> UDP-galactose | cytosol | 5.1.3.2 | CSAC_RS08085 and CSAC_RS07660 | -
UDP-D-galactopyranose furanomutase | UDP-galactose <=> UDP-D-galacto-1,4-furanose | cytosol | 5.4.99.9 | CSAC_RS11945 | -
UTP:alpha-D-galactose-1-phosphate uridylyltransferase | UTP + D-Galactose 1-phosphate <=> PPi + UDP-galactose | cytosol | 2.7.7.10 | CSAC_RS07650 | -
a-galactosidase (stachyose) | H2O + Stachyose => Galactose + Melitose | cytosol | 3.2.1.22 | CSAC_RS07905 and CSAC_RS13940 and CSAC_RS05660 | -
melibiose galactohydrolase | H2O + Melibiose <=> D-Glucose + Galactose | cytosol | 3.2.1.22 | CSAC_RS05660 and CSAC_RS13940 and CSAC_RS07905 | -
ATP:D-galactose 1-phosphotransferase | ATP + Galactose <=> ADP + H+ + D-Galactose 1-phosphate | cytosol | 2.7.1.6 | CSAC_RS07655 | -
Raffinose galactohydrolase | H2O + Melitose => Sucrose + Galactose | cytosol | 3.2.1.22 | CSAC_RS07905 and CSAC_RS13940 and CSAC_RS05660 | -
rxn03838 | H2O + Manninotriose => Galactose + Melibiose | cytosol | 3.2.1.22 | CSAC_RS07905 and CSAC_RS13940 and CSAC_RS05660 | -

Genes: CSAC_RS12340, CSAC_RS09250, CSAC_RS11970, CSAC_RS08085, CSAC_RS07660, CSAC_RS11945, CSAC_RS05660, CSAC_RS13940, CSAC_RS07905, CSAC_RS07650, CSAC_RS07655

Subsystem: Galactose metabolism